Serine Biosynthesis in Aromatoleum aromaticum EbN1
Subsystem of Azoarcus sp. EbN1 SEED model (ModelSEED/ProjectNotebooks), a genome-scale metabolic model of Aromatoleum aromaticum EbN1. It holds 3 reactions and 4 genes.

1. 3-Phospho-D-glycerate:NAD+ 2-oxidoreductase (rxn01101), EC 1.1.1.95
   NAD + 3-Phosphoglycerate <-> NADH + H+ + 3-Phosphonooxypyruvate  (cytosol)
   Genes: peg.3935

2. 3-Phosphoserine:2-oxoglutarate aminotransferase (rxn02914), EC 2.6.1.52
   2-Oxoglutarate + phosphoserine <-> L-Glutamate + 3-Phosphonooxypyruvate  (cytosol)
   Genes: peg.1425

3. L-O-Phosphoserine phosphohydrolase (rxn00420), EC 3.1.3.3
   H2O + phosphoserine -> Phosphate + L-Serine + H+  (cytosol)
   Genes: (peg.3450) or (peg.4048)

Genes: peg.3935, peg.1425, peg.3450, peg.4048